Cardiolipin Biosynthesis CL(20:4(5Z,8Z,11Z,14Z)/22:6(4Z,7Z,10Z,13Z,16Z,19Z)/20:2(11Z,14Z)/20:2(11Z,14Z)) (SMP0343850)

Organism: Mus musculus
Category: Metabolite Pathway / Metabolic

Description
Cardiolipin (CL) is an important component of the inner mitochondrial membrane where it constitutes about 20% of the total lipid composition. It is essential for the optimal function of numerous enzymes that are involved in mitochondrial energy metabolism (Wikipedia). Cardiolipin biosynthesis occurs mainly in the mitochondria, but there also exists an alternative synthesis route for CDP-diacylglycerol that takes place in the endoplasmic reticulum. This second route may supplement this pathway. All membrane-localized enzymes are coloured dark green in the image. First, dihydroxyacetone phosphate (or glycerone phosphate) from glycolysis is used by the cytosolic enzyme glycerol-3-phosphate dehydrogenase [NAD(+)] to synthesize sn-glycerol 3-phosphate. Second, the mitochondrial outer membrane enzyme glycerol-3-phosphate acyltransferase esterifies an acyl-group to the sn-1 position of sn-glycerol 3-phosphate to form 1-acyl-sn-glycerol 3-phosphate (lysophosphatidic acid or LPA). Third, the enzyme 1-acyl-sn-glycerol-3-phosphate acyltransferase converts LPA into phosphatidic acid (PA or 1,2-diacyl-sn-glycerol 3-phosphate) by esterifying an acyl-group to the sn-2 position of the glycerol backbone. PA is then transferred to the inner mitochondrial membrane to continue cardiolipin synthesis. Fourth, magnesium-dependent phosphatidate cytidylyltransferase catalyzes the conversion of PA into CDP-diacylglycerol. Fifth, CDP-diacylglycerol--glycerol-3-phosphate 3-phosphatidyltransferase synthesizes phosphatidylglycerophosphate (PGP). Sixth, phosphatidylglycerophosphatase and protein-tyrosine phosphatase dephosphorylates PGP to form phosphatidylglycerol (PG). Last, cardiolipin synthase catalyzes the synthesis of cardiolipin by transferring a phosphatidyl group from a second CDP-diacylglycerol to PG. It requires a divalent metal cation cofactor.

Reactions among these elements
1. Dihydroxyacetone phosphate + NADH => Glycerol 3-phosphate + NAD; enzyme: Glycerol-3-phosphate dehydrogenase [NAD(+)], cytoplasmic (Gpd1)
2. Arachidonyl-CoA + Glycerol 3-phosphate => Coenzyme A + LysoPA(20:4(5Z,8Z,11Z,14Z)/0:0); enzyme: Glycerol-3-phosphate acyltransferase (Gpam)
3. LysoPA(20:4(5Z,8Z,11Z,14Z)/0:0) + Docosahexaenoyl-CoA => PA(20:4(5Z,8Z,11Z,14Z)/22:6(4Z,7Z,10Z,13Z,16Z,19Z)) + Coenzyme A; enzyme: 1-Acyl-sn-glycerol-3-phosphate acyltransferase epsilon (Agpat5)
4. Cytidine triphosphate + PA(20:4(5Z,8Z,11Z,14Z)/22:6(4Z,7Z,10Z,13Z,16Z,19Z)) => Pyrophosphate + CDP-DG(20:4(5Z,8Z,11Z,14Z)/22:6(4Z,7Z,10Z,13Z,16Z,19Z)); enzyme: Phosphatidate cytidylyltransferase 2 (Cds2)
5. CDP-DG(20:4(5Z,8Z,11Z,14Z)/22:6(4Z,7Z,10Z,13Z,16Z,19Z)) + Glycerol 3-phosphate => PGP(20:4(5Z,8Z,11Z,14Z)/22:6(4Z,7Z,10Z,13Z,16Z,19Z)) + Cytidine monophosphate; enzyme: CDP-diacylglycerol--glycerol-3-phosphate 3-phosphatidyltransferase, mitochondrial (Pgs1)

Proteins
Glycerol-3-phosphate dehydrogenase [NAD(+)], cytoplasmic (Gpd1, P13707); Glycerol-3-phosphate dehydrogenase [NAD(+)], cytoplasmic (Gpd1, Q5DTS5); 1-Acyl-sn-glycerol-3-phosphate acyltransferase epsilon (Agpat5, Q9D1E8); 1-acyl-sn-glycerol-3-phosphate acyltransferase epsilon (Agpat5, Q8CGN6); Phosphatidate cytidylyltransferase 2 (Cds2, Q99L43); Phosphatidate cytidylyltransferase 2 (Cds2, Q6NSU1); CDP-diacylglycerol--glycerol-3-phosphate 3-phosphatidyltransferase, mitochondrial (Pgs1, Q8BHF7); CDP-diacylglycerol--glycerol-3-phosphate 3-phosphatidyltransferase, mitochondrial (Pgs1, Q8R4R7); Phosphatidylglycerophosphatase and protein-tyrosine phosphatase 1 (Ptpmt1, Q66GT5); Phosphatidylglycerophosphatase and protein-tyrosine phosphatase 1 (Ptpmt1, Q9D622); Glycerol-3-phosphate acyltransferase; Cardiolipin synthase

Genes in the diagram
Gpam, Crls1

Metabolites
Arachidonyl-CoA; CDP-DG(20:4(5Z,8Z,11Z,14Z)/22:6(4Z,7Z,10Z,13Z,16Z,19Z)); Coenzyme A; Cytidine monophosphate; Cytidine triphosphate; Dihydroxyacetone phosphate; Docosahexaenoyl-CoA; Glycerol 3-phosphate; Hydrogen Ion; LysoPA(20:4(5Z,8Z,11Z,14Z)/0:0); NAD; NADH; PA(20:4(5Z,8Z,11Z,14Z)/22:6(4Z,7Z,10Z,13Z,16Z,19Z)); PG(16:0/16:0); PGP(20:4(5Z,8Z,11Z,14Z)/22:6(4Z,7Z,10Z,13Z,16Z,19Z)); Phosphate; Pyrophosphate; Water

References
PMID 3027100, PMID 3755721, PMID 3015943, PMID 1721057, PMID 16682971, PMID 16141072